Cardiolipin Biosynthesis CL(14:1(11Z)/14:1(11Z)/16:0/16:1(9Z)) (PW009389)

Organism: Saccharomyces cerevisiae S288C
Source: YMDB

Reactions of these enzymes among the pathway's metabolites
1. PA(14:1(11Z)/14:1(11Z)) + Hydrogen Ion + Cytidine triphosphate => Pyrophosphate + CDP-DG(14:1(11Z)/14:1(11Z)); enzyme: Phosphatidate cytidylyltransferase (CDS1), Phosphatidate cytidylyltransferase, mitochondrial (TAM41)
2. CDP-DG(14:1(11Z)/14:1(11Z)) + Glycerol 3-phosphate => PGP(16:0/16:0) + Hydrogen Ion + Cytidine monophosphate; enzyme: CDP-diacylglycerol--glycerol-3-phosphate 3-phosphatidyltransferase (PGS1)
3. PGP(16:0/16:0) + water => phosphate + PG(16:0/16:0); enzyme: Phosphatidylglycerophosphatase GEP4, mitochondrial (GEP4)
4. PA(16:0/16:1(9Z)) + Hydrogen Ion + Cytidine triphosphate => Pyrophosphate + CDP-DG(16:0/16:1(9Z)); enzyme: Phosphatidate cytidylyltransferase (CDS1), Phosphatidate cytidylyltransferase, mitochondrial (TAM41)
5. PG(16:0/16:0) + CDP-DG(16:0/16:1(9Z)) => Cytidine monophosphate + Hydrogen Ion + CL(14:1(11Z)/14:1(11Z)/16:0/16:1(9Z)); enzyme: Cardiolipin synthase (CRD1)
6. CL(14:1(11Z)/14:1(11Z)/16:0/16:1(9Z)) => 1-MLCL(0:0/16:0/16:0/16:0); enzyme: Cld1p (N1P9W4)
7. 2-MLCL(16:0/16:0/16:0/0:0) => CL(14:1(11Z)/14:1(11Z)/16:0/16:1(9Z)); enzyme: Taz1p (N1NWI7)

Proteins
Probable 1-acyl-sn-glycerol-3-phosphate acyltransferase (SLC1, YDL052C, P33333); Glycerol-3-phosphate O-acyltransferase 1 (GPT1, YBL011W, P32784); Glycerol-3-phosphate O-acyltransferase 2 (GPT2, YKR067W, P36148); Lysophospholipid acyltransferase (ALE1, YOR175C, Q08548); CDP-diacylglycerol--glycerol-3-phosphate 3-phosphatidyltransferase (PGS1, YCL004W, P25578); Phosphatidate cytidylyltransferase (CDS1, YBR029C, P38221); Cardiolipin synthase (CRD1, YDL142C, Q07560); Lipase 5 (TGL5, YOR081C, Q12043); Lipase 4 (TGL4, YKR089C, P36165); Phosphatidylglycerophosphatase GEP4, mitochondrial (GEP4, YHR100C, P38812); Taz1p (N1NWI7); Cld1p (N1P9W4); Mitochondrial distribution and morphology protein 35 (MDM35, YKL053C-A, O60200); Mitochondrial distribution and morphology protein 10 (MDM10, YAL010C, P18409); Maintenance of mitochondrial morphology protein 1 (MMM1, YLL006W, P41800); Mitochondrial distribution and morphology protein 34 (MDM34, YGL219C, P53083); Phosphatidate cytidylyltransferase, mitochondrial (TAM41, YGR046W, P53230); Protein UPS1, mitochondrial (UPS1, YLR193C, Q05776); Lysophosphatidic acid:oleoyl-CoA acyltransferase 1 (LOA1, YPR139C, Q06508); Mitochondrial distribution and morphology protein 12 (MDM12, YOL009C, Q92328)

Metabolites
Coenzyme A; Glycerol 3-phosphate; Pyrophosphate; LPA(16:0/0:0); Cytidine triphosphate; Palmityl-CoA; Dihydroxyacetone phosphate; Cytidine monophosphate; NADPH; NADP; hexadec-2-enoyl-CoA; palmitoyl-CoA; hydron; water; phosphate; PA(16:0/16:1(9Z)); CL(14:1(11Z)/14:1(11Z)/16:0/16:1(9Z)); 1-MLCL(0:0/16:0/16:0/16:0); 2-MLCL(16:0/16:0/16:0/0:0); CDP-DG(14:1(11Z)/14:1(11Z)); CDP-DG(16:0/16:1(9Z)); PA(14:1(11Z)/14:1(11Z)); PGP(16:0/16:0); PG(16:0/16:0); Glycerone phosphate